AGORA2 Bilophila sp 4 1 30: Heme synthesis
Organism: Bilophila sp 4 1 30
4 reactions and 4 genes.

1. glutamate-1-semialdehyde aminotransferase, EC 5.4.3.8
   L-Glutamate 1-semialdehyde <-> 5-Amino-4-oxopentanoate  (cytosol)
   Genes: HMPREF0178_RS09790

2. Porphobilinogen Synthase, EC 4.2.1.24
   2 5-Amino-4-oxopentanoate -> 2 H2O + H+ + Porphobilinogen  (cytosol)
   Genes: HMPREF0178_RS11810

3. Hydroxymethylbilane Synthase, EC 2.5.1.61, 4.3.1.8
   H2O + 4 Porphobilinogen -> Hydroxymethylbilane + 4 Ammonium  (cytosol)
   Genes: HMPREF0178_RS05730

4. Uroporphyrinogen-Iii Synthase, EC 4.2.1.75
   Hydroxymethylbilane -> H2O + Uroporphyrinogen III  (cytosol)
   Genes: HMPREF0178_RS04425